Model Exported from COBRA Toolbox (emilpaulitz/PCM): Ascorbate and aldarate metabolism
Organism: an organism or community that the file does not name
4 reactions and 17 genes.

reaction | equation | compartment | EC | gene rule | PMID
GDP-beta-L-galactose:hexose 1-phosphate guanylyltransferase | D-Mannose 1-phosphate + GDP-L-galactose => beta-L-Galactose 1-phosphate + GDP-mannose | chloroplast | 2.7.7.69 | Potri.001G355600 or Potri.011G087200 or Potri.017G126100 | -
ATP:D-glucuronate 1-phosphotransferase | Adenosine 5-triphosphate + H+, proton + D-Glucuronate => Adenosine 5-diphosphate + D-Glucuronate 1-phosphate | chloroplast | 2.7.1.43 | Potri.001G343400 | -
UDP-glucose:NAD+ 6-oxidoreductase | H2O, water + 2 Nicotinamide adenine dinucleotide + UDP-Glucose => 2 Nicotinamide adenine dinucleotide - reduced + UDP-glucuronate | chloroplast | 1.1.1.22 | Potri.008G094300 or Potri.010G159800 or Potri.017G092000 or Potri.004G118600 | -
UDP-glucuronate 4-epimerase | UDP-glucuronate <=> UDP-D-galacturonate | chloroplast | 5.1.3.6 | Potri.006G178500 or Potri.002G116800 or Potri.002G146500 or Potri.001G320000 or Potri.014G068400 or Potri.003G114600 or Potri.018G100400 or Potri.012G128200 or Potri.017G059100 | -

Genes: Potri.006G178500, Potri.002G116800, Potri.002G146500, Potri.001G320000, Potri.014G068400, Potri.003G114600, Potri.018G100400, Potri.012G128200, Potri.017G059100, Potri.001G355600, Potri.011G087200, Potri.017G126100, Potri.001G343400, Potri.008G094300, Potri.010G159800, Potri.017G092000, Potri.004G118600